Geraniol degradation in Bacillus tuaregi
Subsystem of 1816695.3 (emmamglass/ProbioticsAndWomensHealth), a genome-scale metabolic model of Bacillus tuaregi. It holds 3 reactions and 3 genes.
The model file names no subsystems; reactions are grouped by the subsystem or pathway that their identifiers have in BiGG, VMH, KEGG or MetaCyc, so a group may be only a fragment of its pathway.
Identifiers like bon:A361_19920 are KEGG genes, often of other species, which seem to stand in for this genome's matching genes.

1. 3-Hydroxy-3-(4-Methylpent-3-En-1-Yl)Glutaryl-Coa Acetate-Lyase (7-Methyl-3-Oxooct-6-Enoyl-Coa-Forming) (rxn07879_c), EC 4.1.3.26, 4.1.3.4
   3-Hydroxy-3-(4-methylpent-3-en-1-yl)glutaryl-CoA ⇌ 7-Methyl-3-oxo-6-octenoyl-CoA + Acetate  (cytosol)
   Genes: bon:A361_19920 or baci:B1NLA3E_07740

2. 7-methyl-3-oxo-6-octenoyl-CoA:acetyl-CoA C-acyltransferase (rxn07880_c), EC 2.3.1.-, 2.3.1.16
   CoA + 7-Methyl-3-oxo-6-octenoyl-CoA ⇌ 5-Methylhex-4-enoyl-CoA + Acetyl-CoA  (cytosol)
   Genes: bif:N288_21210

3. 3-methylcrotonyl-CoA:acetyl-CoA C-acyltransferase (rxn07884_c), EC 2.3.1.-, 2.3.1.16
   5-Methyl-3-oxo-4-hexenoyl-CoA + CoA ⇌ Acetyl-CoA + Dimethylacryloyl-CoA  (cytosol)
   Genes: bif:N288_21210

Genes: bon:A361_19920, baci:B1NLA3E_07740, bif:N288_21210